Cardiolipin Biosynthesis CL(18:1(9Z)/16:1(9Z)/20:3(11Z,14Z,17Z)/20:5(5Z,8Z,11Z,14Z,17Z)) (SMP0214341)

Organism: Homo sapiens
Category: Metabolite Pathway / Metabolic

Description
Cardiolipin (CL) is an important component of the inner mitochondrial membrane where it constitutes about 20% of the total lipid composition. It is essential for the optimal function of numerous enzymes that are involved in mitochondrial energy metabolism (Wikipedia). Cardiolipin biosynthesis occurs mainly in the mitochondria, but there also exists an alternative synthesis route for CDP-diacylglycerol that takes place in the endoplasmic reticulum. This second route may supplement this pathway. All membrane-localized enzymes are coloured dark green in the image. First, dihydroxyacetone phosphate (or glycerone phosphate) from glycolysis is used by the cytosolic enzyme glycerol-3-phosphate dehydrogenase [NAD(+)] to synthesize sn-glycerol 3-phosphate. Second, the mitochondrial outer membrane enzyme glycerol-3-phosphate acyltransferase esterifies an acyl-group to the sn-1 position of sn-glycerol 3-phosphate to form 1-acyl-sn-glycerol 3-phosphate (lysophosphatidic acid or LPA). Third, the enzyme 1-acyl-sn-glycerol-3-phosphate acyltransferase converts LPA into phosphatidic acid (PA or 1,2-diacyl-sn-glycerol 3-phosphate) by esterifying an acyl-group to the sn-2 position of the glycerol backbone. PA is then transferred to the inner mitochondrial membrane to continue cardiolipin synthesis. Fourth, magnesium-dependent phosphatidate cytidylyltransferase catalyzes the conversion of PA into CDP-diacylglycerol. Fifth, CDP-diacylglycerol--glycerol-3-phosphate 3-phosphatidyltransferase synthesizes phosphatidylglycerophosphate (PGP). Sixth, phosphatidylglycerophosphatase and protein-tyrosine phosphatase dephosphorylates PGP to form phosphatidylglycerol (PG). Last, cardiolipin synthase catalyzes the synthesis of cardiolipin by transferring a phosphatidyl group from a second CDP-diacylglycerol to PG. It requires a divalent metal cation cofactor.

Proteins
Glycerol-3-phosphate dehydrogenase [NAD(+)], cytoplasmic (GPD1, P21695); 1-Acyl-sn-glycerol-3-phosphate acyltransferase epsilon (AGPAT5, Q9NUQ2); Phosphatidate cytidylyltransferase 2 (CDS2, O95674); CDP-diacylglycerol--glycerol-3-phosphate 3-phosphatidyltransferase, mitochondrial (PGS1, Q32NB8); Phosphatidylglycerophosphatase and protein-tyrosine phosphatase 1 (PTPMT1, Q8WUK0); Cardiolipin synthase (CRLS1, Q9UJA2); Glycerol-3-phosphate acyltransferase

Genes in the diagram
GPAM

Metabolites
CDP-DG(18:1(9Z)/16:1(9Z)); Coenzyme A; Cytidine monophosphate; Cytidine triphosphate; Dihydroxyacetone phosphate; Glycerol 3-phosphate; Hydrogen Ion; LysoPA(18:1(9Z)/0:0); NAD; NADH; Oleoyl-CoA; PA(18:1(9Z)/16:1(9Z)); Palmitoleyl-CoA; PG(16:0/16:0); PGP(18:1(9Z)/16:1(9Z)); Phosphate; Pyrophosphate; Water

Reactions among these elements
1. Dihydroxyacetone phosphate + NADH => Glycerol 3-phosphate + NAD; enzyme: Glycerol-3-phosphate dehydrogenase [NAD(+)], cytoplasmic (GPD1)
2. Oleoyl-CoA + Glycerol 3-phosphate => Coenzyme A + LysoPA(18:1(9Z)/0:0); enzyme: Glycerol-3-phosphate acyltransferase (GPAM), glycerol-3-phosphate acyltransferase
3. LysoPA(18:1(9Z)/0:0) + Palmitoleyl-CoA => PA(18:1(9Z)/16:1(9Z)) + Coenzyme A; enzyme: 1-Acyl-sn-glycerol-3-phosphate acyltransferase epsilon (AGPAT5)
4. Cytidine triphosphate + PA(18:1(9Z)/16:1(9Z)) => Pyrophosphate + CDP-DG(18:1(9Z)/16:1(9Z)); enzyme: Phosphatidate cytidylyltransferase 2 (CDS2)
5. CDP-DG(18:1(9Z)/16:1(9Z)) + Glycerol 3-phosphate => PGP(18:1(9Z)/16:1(9Z)) + Cytidine monophosphate; enzyme: CDP-diacylglycerol--glycerol-3-phosphate 3-phosphatidyltransferase, mitochondrial (PGS1)

References
PMID 16678169, PMID 21173190, PMID 22409430, PMID 18238778, PMID 16460752, PMID 24549054, PMID 7772607, PMID 14702039, PMID 17974005